superpathway of 5-aminoimidazole ribonucleotide biosynthesis in Coprobacillus cateniformis
Subsystem of Generated by homology with MetaCyc database (JunGeng/Microbiota-D3), a genome-scale metabolic model of Coprobacillus cateniformis. It holds 3 reactions and 4 genes.

reaction | equation | compartment | EC | gene rule | PMID
phosphoribosylaminemdashglycine ligase;phosphoribosylglycinamidine synthetase;phosphoribosylglycinamide ligase | 5-phospho-beta-D-ribosylamine + ATP + glycine -> N1-(5-phospho-beta-D-ribosyl)glycinamide + ADP + H+ + phosphate | system | 6.3.4.13 | purD [WP_008788065.1] | -
phosphoribosylformylglycinamidine cyclo-ligase;phosphoribosylformylglycinamide cyclo-ligase;phosphoribosylaminoimidazole synthetase | 2-(formamido)-N1-(5-phospho-beta-D-ribosyl)acetamidine + ATP -> 5-amino-1-(5-phospho-beta-D-ribosyl)imidazole + ADP + H+ + phosphate | system | 6.3.3.1 | purM [WP_008788061.1] | -
amidophosphoribosyltransferase;phosphoribosylpyrophosphate amidotransferase | 5-phospho-beta-D-ribosylamine + L-glutamate + diphosphate <-> L-glutamine + 5-phospho-alpha-D-ribose 1-diphosphate + H2O | system | 2.4.2.14 | HMPREF0273_RS0111240 [WP_008789201.1] or purF [WP_017143733.1] | -

Genes: purD, purM, HMPREF0273_RS0111240, purF